ubiquinol-10 biosynthesis (prokaryotic) in an organism or community that the file does not name
Subsystem of iHsaEC21_CLEAN_with_HMPV_VBOF (MSBIDynamics/HMPV-Host-VBOF), a genome-scale metabolic model of an organism or community that the file does not name. It holds 6 reactions and 4 genes.
The model file names no subsystems; reactions are grouped by the subsystem or pathway that their identifiers have in BiGG, VMH, KEGG or MetaCyc, so a group may be only a fragment of its pathway.

1. RXN-9233, EC 2.1.1.222
   3-(all-trans-decaprenyl)benzene-1,2-diol + S-Adenosyl-L-methionine <-> S-adenosyl-L-homocysteine + 6-(all-trans-decaprenyl)-2-methoxy-phenol + H+  (CCO-CYTOSOL)
   Genes: COQ3
   Rhea 44613

2. RXN-9237, EC 2.1.1.64
   3-demethylubiquinol-10 + S-Adenosyl-L-methionine <-> S-adenosyl-L-homocysteine + ubiquinol-10 + H+  (CCO-CYTOSOL)
   Rhea 44413

3. RXN-9235, EC 2.1.1.201
   all trans-decaprenyl-2-methoxy-6-1,4-benzoquinol + S-Adenosyl-L-methionine <-> S-adenosyl-L-homocysteine + 6-methoxy-3-methyl-2-all-trans-decaprenyl-1,4-benzoquinol + H+  (CCO-CYTOSOL)
   Genes: COQ5
   Rhea 44765

4. RXN-9236, EC 1.14.99.60
   6-methoxy-3-methyl-2-all-trans-decaprenyl-1,4-benzoquinol + a reduced unknown electron carrier + oxygen <-> an oxidized unknown electron carrier + 3-demethylubiquinol-10 + H2O  (CCO-CYTOSOL)

5. RXN-9234, EC 1.14.13.-
   6-(all-trans-decaprenyl)-2-methoxy-phenol + NADPH + oxygen + H+ <-> all trans-decaprenyl-2-methoxy-6-1,4-benzoquinol + H2O + NADP+  (CCO-CYTOSOL)

6. RXN-9230, EC 2.5.1.39
   all-trans-decaprenyl diphosphate + 4-hydroxybenzoate <-> 3-decaprenyl-4-hydroxybenzoate + Diphosphate  (CCO-CYTOSOL)
   Genes: UBIAD1 or COQ2
   Rhea 44565

Genes: COQ3, COQ5, UBIAD1, COQ2